Metabolite Repair in an organism or community that the file does not name
Subsystem of GCF_964252155.1 (pascalaldo/bigg_models_data), a genome-scale metabolic model of an organism or community that the file does not name. It holds 6 reactions and 1 gene.
The model file names no subsystems; reactions are grouped by the subsystem or pathway that their identifiers have in BiGG, VMH, KEGG or MetaCyc, so a group may be only a fragment of its pathway.

- H2O + NADH => (R)-NADHX in the cytosol. NADH hydratase, spontaneous (no gene).
- Adenosine 5'-(3-{5-[(2S)-5-carbamoyl-2-hydroxy-3,4-dihydropyridin-1-yl]-5-deoxy-?-D-ribofuranosyl} dihydrogen diphosphate) <=> (R)-NADHX in the cytosol. NADHX epimerase, encoded by CLOINNGCF_964252155_08440.
- ADP + Adenosine 5'-(3-{5-[(2S)-5-carbamoyl-2-hydroxy-3,4-dihydropyridin-1-yl]-5-deoxy-?-D-ribofuranosyl} dihydrogen diphosphate) => AMP + H+ + NADH + Phosphate in the cytosol. NADHX dehydratase, encoded by CLOINNGCF_964252155_08440.
- H2O + NADPH => (R)-NADPHX in the cytosol. NADPH hydratase, spontaneous (no gene).
- (R)-NADPHX <=> (S)-NADPHX in the cytosol. NADPHX epimerase, encoded by CLOINNGCF_964252155_08440.
- ADP + (S)-NADPHX => AMP + H+ + NADPH + Phosphate in the cytosol. NADPHX dehydratase, encoded by CLOINNGCF_964252155_08440.